adenine and adenosine salvage I in an organism or community that the file does not name
Subsystem of filtered-Reactions.tbl (DriesClose/Validation-PaRMMoSaHN), a genome-scale metabolic model of an organism or community that the file does not name. It holds 15 reactions and 5 genes.

1. Adenosine:phosphate alpha-D-ribosyltransferase (rxn01138_c0), EC 2.4.2.1
   Phosphate + Adenosine <-> Adenine + Ribose 1-phosphate  (cytosol)
   Genes: HFBJIN_16220 or HFBJIN_21045

2. AMP:diphosphate phospho-D-ribosyltransferase (rxn00139_c0), EC 2.4.2.8
   PRPP + Adenine -> PPi + H+ + AMP  (cytosol)
   Genes: HFBJIN_00600 or HFBJIN_08340

3. Deoxyadenosine:orthophosphate ribosyltransferase (rxn01859_c0), EC 2.4.2.1
   Phosphate + Deoxyadenosine <-> Adenine + deoxyribose-1-phosphate  (cytosol)
   Genes: HFBJIN_16220 or HFBJIN_21045

4. Deoxyguanosine:orthophosphate ribosyltransferase (rxn01446_c0), EC 2.4.2.1
   Phosphate + Deoxyguanosine <-> Guanine + deoxyribose-1-phosphate  (cytosol)
   Genes: HFBJIN_16220 or HFBJIN_21045

5. GMP:diphosphate 5-phospho-alpha-D-ribosyltransferase (rxn00915_c0), EC 2.4.2.22
   PRPP + Guanine -> PPi + H+ + GMP  (cytosol)
   Genes: HFBJIN_00600 or HFBJIN_08340 or HFBJIN_12635

6. guanosine:phosphate alpha-D-ribosyltransferase (rxn01548_c0), EC 2.4.2.1
   Phosphate + Guanosine <-> Ribose 1-phosphate + Guanine  (cytosol)
   Genes: HFBJIN_16220 or HFBJIN_21045

7. inosine:phosphate alpha-D-ribosyltransferase (rxn01358_c0), EC 2.4.2.1
   Phosphate + Inosine <-> Ribose 1-phosphate + HYXN  (cytosol)
   Genes: HFBJIN_16220 or HFBJIN_21045

8. Deoxyinosine:orthophosphate ribosyltransferase (rxn01985_c0), EC 2.4.2.1
   Phosphate + Deoxyinosine <-> HYXN + deoxyribose-1-phosphate  (cytosol)
   Genes: HFBJIN_16220 or HFBJIN_21045

9. deoxyuridine:orthophosphate 2-deoxy-D-ribosyltransferase (rxn01799_c0), EC 2.4.2.1
   Phosphate + Deoxyuridine <-> Uracil + deoxyribose-1-phosphate  (cytosol)
   Genes: HFBJIN_16220 or HFBJIN_21045

10. purine-nucleoside:phosphate ribosyltransferase (rxn01684_c0), EC 2.4.2.1
   Phosphate + Nebularine <-> Ribose 1-phosphate + Purine  (cytosol)
   Genes: HFBJIN_16220 or HFBJIN_21045

11. N-Ribosylnicotinamide:orthophosphate ribosyltransferase (rxn01646_c0), EC 2.4.2.1
   Phosphate + N-Ribosylnicotinamide -> H+ + Ribose 1-phosphate + Nicotinamide  (cytosol)
   Genes: HFBJIN_16220 or HFBJIN_21045

12. Nicotinate D-ribonucleoside:orthophosphate ribosyltransferase (rxn01647_c0), EC 2.4.2.1
   Phosphate + Nicotinate D-ribonucleoside -> H+ + Ribose 1-phosphate + Niacin  (cytosol)
   Genes: HFBJIN_16220 or HFBJIN_21045

13. Xanthosine:orthophosphate ribosyltransferase (rxn01649_c0), EC 2.4.2.1
   Phosphate + Xanthosine -> Ribose 1-phosphate + XAN  (cytosol)
   Genes: HFBJIN_16220 or HFBJIN_21045

14. 1-(5'-Phosphoribosyl)-5-amino-4-imidazolecarboxamide:pyrophosphate phosphoribosyltransferase (rxn03039_c0), EC 2.4.2.7
   PRPP + 5-Amino-4-imidazolecarboxyamide -> PPi + H+ + AICAR  (cytosol)
   Genes: HFBJIN_08340

15. adenine phosphoribosyltransferase (rxn12778_c0), EC 2.4.2.7
   PPi + H+ + AICAR <-> PRPP + C04051  (cytosol)
   Genes: HFBJIN_08340